AGORA2 Staphylococcus aureus M1394: Starch and sucrose metabolism
Organism: Staphylococcus aureus M1394
5 reactions and 3 genes.

reaction | equation | compartment | EC | gene rule | PMID
beta-fructofuranosidase | H2O + Sucrose 6-phosphate → D-Fructose + D-Glucose 6-phosphate | cytosol | 3.2.1.26 | - | -
Alpha-Glucosidase | H2O + Maltose → 2 D-glucose | cytosol | 3.2.1.20 | U93_RS15400 | -
maltose-6-phosphate hydrolase | H2O + Maltose 6-phosphate → D-Glucose 6-phosphate + D-glucose | cytosol | 3.2.1.122 | - | -
maltose O-acetyltransferase | Acetyl-CoA + Maltose ⇌ Acetyl-maltose + CoA | cytosol | 2.3.1.79 | U93_RS07420 | -
trehalose-6-phosphate hydrolase | H2O + alpha,alpha-Trehalose 6-phosphate → D-Glucose 6-phosphate + D-glucose | cytosol | 3.2.1.93 | U93_RS10350 | -